One subsystem of AGORA 1.03 Acinetobacter johnsonii SH046, a genome-scale metabolic model of Acinetobacter johnsonii SH046: 10 reactions and 13 genes.

1. 2-Oxo-2,5-dihydrofuran-5-acetate delta3-delat2-isomerase
   Muconolactone ⇌ 5-Oxo-4,5-dihydrofuran-2-acetate  (cytosol)
   Genes: g.2448.peg.3265

2. 3-oxoadipate enol-lactone hydrolase, EC 3.1.1.24
   5-Oxo-4,5-dihydrofuran-2-acetate + H2O → 3-Oxoadipate + H+  (cytosol)
   Genes: g.2448.peg.2210 or g.2448.peg.3276

3. protocatechuate 3,4-dioxygenase
   Protocatechuate + O2 ⇌ 3-Carboxy-cis,cis-muconate + 2 H+  (cytosol)
   Genes: g.2448.peg.2768 or g.2448.peg.2996

4. 2-Carboxy-2,5-dihydro-5-oxofuran-2-acetate lyase (decyclizing)
   2-Carboxy-2,5-dihydro-5-oxofuran-2-acetate ⇌ 3-Carboxy-cis,cis-muconate + H+  (cytosol)
   Genes: g.2448.peg.2231

5. benzoate 1,2-dioxygenase, EC 1.14.12.10
   benzoate + H+ + NADH + O2 → cis-1,2-dihydroxycyclohexa-3,5-diene-1-carboxylate + NAD+  (cytosol)
   Genes: g.2448.peg.3092 or g.2448.peg.3237

6. 1,2-dihydrodihydroxybenzoate dehydrogenase, EC 1.3.1.25
   cis-1,2-dihydroxycyclohexa-3,5-diene-1-carboxylate + NAD+ → Catechol + CO2 + H+ + NADH  (cytosol)
   Genes: g.2448.peg.3003

7. catechol 1,2-dioxygenase, EC 1.13.11.1
   Catechol + O2 → cis,cis-Muconate + H+  (cytosol)
   Genes: g.2448.peg.3164 or g.2448.peg.3164

8. muconate cycloisomerase, EC 5.5.1.1
   cis,cis-Muconate + H+ ⇌ mucolactone  (cytosol)
   Genes: g.2448.peg.3071

9. Benzoate 1,2-dioxygenase, NADP
   benzoate + H+ + NADPH + O2 → cis-1,2-dihydroxycyclohexa-3,5-diene-1-carboxylate + NADP+  (cytosol)
   Genes: g.2448.peg.3092 or g.2448.peg.3237

10. 4-carboxymuconolactone decarboxylase, EC 4.1.1.44
   2-Carboxy-2,5-dihydro-5-oxofuran-2-acetate + H+ → 5-Oxo-4,5-dihydrofuran-2-acetate + CO2  (cytosol)
   Genes: g.2448.peg.2832 or g.2448.peg.2633

Genes: g.2448.peg.3265, g.2448.peg.2768, g.2448.peg.2996, g.2448.peg.3092, g.2448.peg.3237, g.2448.peg.3003, g.2448.peg.3164, g.2448.peg.2832, g.2448.peg.2633, g.2448.peg.3071, g.2448.peg.2210, g.2448.peg.3276, g.2448.peg.2231

Subsystem: Benzoate degradation